D-Glutamine and D-glutamate metabolism in Lacticaseibacillus rhamnosus
Subsystem of Lactobacillus rhamnosus strain Lrh21 (Tjmoutinho/Lactobacillus), a genome-scale metabolic model of Lacticaseibacillus rhamnosus. It holds 3 reactions and 3 genes.
The model file names no subsystems; reactions are grouped by the subsystem or pathway that their identifiers have in BiGG, VMH, KEGG or MetaCyc, so a group may be only a fragment of its pathway.

1. glutamate racemase (rxn00193_c), EC 5.1.1.3
   L-Glutamate <=> D-Glutamate  (cytosol)
   Genes: 47715_._161_._peg_._1732 or 47715_._161_._peg_._2091

2. UDP-N-acetylmuramoyl-L-alanine:D-glutamate ligase(ADP-forming) (rxn02008_c), EC 6.3.2.9
   ATP + D-Glutamate + UDP-N-acetylmuramoyl-L-alanine => ADP + Phosphate + H+ + UDP-N-acetylmuramoyl-L-alanyl-D-glutamate  (cytosol)
   Genes: 47715_._161_._peg_._2662

3. UDP-N-acetylmuramate:L-alanine ligase (ADP-forming) (rxn02286_c), EC 6.3.2.8
   ATP + L-Alanine + UDP-MurNAc => ADP + Phosphate + H+ + UDP-N-acetylmuramoyl-L-alanine  (cytosol)

Genes: 47715_._161_._peg_._2662, 47715_._161_._peg_._1732, 47715_._161_._peg_._2091